Ubiquinone and other terpenoid-quinone biosynthesis in [Eubacterium] ramulus 2 (metagenomic species pangenome msp_0464)
Subsystem of Gut microbiome atlas model msp_0464, a genome-scale metabolic model of [Eubacterium] ramulus 2 (metagenomic species pangenome msp_0464). It holds 8 reactions.
The model file names no subsystems; reactions are grouped by the subsystem or pathway that their identifiers have in BiGG, VMH, KEGG or MetaCyc, so a group may be only a fragment of its pathway.

reaction | equation | compartment | EC | gene rule | PMID
L-Tyrosine:2-oxoglutarate aminotransferase | 2-Oxoglutarate + L-Tyrosine <-> L-Glutamate + p-hydroxyphenylpyruvate | cytosol | 2.6.1.1, 2.6.1.1, 2.6.1.9, 2.6.1.5, 2.6.1.57, 2.6.1.9 | - | -
2-octaprenyl-6-hydroxyphenol methylase | S-Adenosyl-L-methionine + 2-Octaprenyl-6-hydroxyphenol -> S-Adenosyl-homocysteine + H+ + 2-Octaprenyl-6-methoxyphenol | cytosol | 2.1.1.64 | - | -
3-demethylubiquinone-9 3-o-methyltransferase | S-Adenosyl-L-methionine + 2-Octaprenyl-3-methyl-5-hydroxy-6-methoxy-1,4-benzoquinone <-> S-Adenosyl-homocysteine + Ubiquinone-8 | cytosol | 2.1.1.64 | - | -
S-adenosyl-L-methionine:3-polyprenylcatechol 1-O-methyltransferase | S-Adenosyl-L-methionine + 3-Polyprenylcatechol <-> S-Adenosyl-homocysteine + 2-Polyprenyl-6-methoxyphenol | cytosol | 2.1.1.- | - | -
rxn03397 | S-Adenosyl-L-methionine + 2-Octaprenyl-6-methoxy-1,4-benzoquinone -> S-Adenosyl-homocysteine + H+ + 2-Octaprenyl-3-methyl-6-methoxy-1,4-benzoquinone | cytosol | 2.1.1.- | - | -
rxn04674 | S-Adenosyl-L-methionine + Demethylphylloquinone -> S-Adenosyl-homocysteine + H+ + Vitamin K1 | cytosol | 2.1.1.- | - | -
s-adenosylmethione:2-demethylmenaquinol methyltransferase | S-Adenosyl-L-methionine + H+ + 2dmmq7 -> S-Adenosyl-homocysteine + mql7 | cytosol | 2.1.1.- | - | -
2-succinyl-5-enolpyruvyl-6-hydroxy-3-cyclohexene-1-carboxylate | 2-Oxoglutarate + H+ + Isochorismate -> CO2 + 2-Succinyl-5-enolpyruvyl-6-hydroxy-3-cyclohexene-1-carboxylate | cytosol | 2.2.1.9 | - | -